4-nitrotoluene degradation I in an organism or community that the file does not name
Subsystem of GCF_000203855.3_ASM20385v3_genomic (zimmmermann-kogadeeva-group/GEMsembler), a genome-scale metabolic model of an organism or community that the file does not name. It holds 5 reactions and 2 genes.

- H2O + NAD + Benzaldehyde <=> 2 H+ + NADH + Benzoate in the cytosol. Benzaldehyde:NAD+ oxidoreductase (EC 1.2.1.28), no gene assigned. KEGG R01419, R01486; MetaNetX MNXR96365.
- H2O + NAD + Gentisate aldehyde <=> 2 H+ + NADH + Gentisate in the cytosol. Gentisate aldehyde:NAD+ oxidoreductase (EC 1.2.1.29), no gene assigned. KEGG R02655; MetaNetX MNXR105348.
- H2O + NAD + 4-Hydroxyphenylacetaldehyde <=> 2 H+ + NADH + 4-Hydroxyphenylacetate in the cytosol. 4-Hydroxyphenylacetaldehyde:NAD+ oxidoreductase (EC 1.2.1.5), encoded by NC_004567.2_2751277_2752692. MetaNetX MNXR95004.
- H2O + NAD + Protocatechuatealdehyde <=> 2 H+ + NADH + Homoprotocatechuate in the cytosol. 3,4-Dihydroxyphenylacetaldehyde:NAD+ oxidoreductase (EC 1.2.1.3, 1.1.1.70), encoded by NC_004567.2_47266_48648. KEGG R03300; MetaNetX MNXR94831.
- H2O + NAD + Cuminaldehyde <=> 2 H+ + NADH + p-Cumate in the cytosol. p-cumic aldehyde:NAD+ oxidoreductase (EC 1.2.1.29), no gene assigned. KEGG R05235; MetaNetX MNXR109411.

Genes: NC_004567.2_2751277_2752692, NC_004567.2_47266_48648